One subsystem of BiGG (Jingyi-Cai/OptME), a genome-scale metabolic model of an organism or community that the file does not name: 21 reactions.
The model file names no subsystems; reactions are grouped by the subsystem or pathway that their identifiers have in BiGG, VMH, KEGG or MetaCyc, so a group may be only a fragment of its pathway.

1. Chloramphenicol extrusion
   Chloramphenicol [cytosol] + H+ [compartment p] => Chloramphenicol [extracellular space] + H+ [cytosol]

2. Formaldehyde extrusion  pp
   Formaldehyde [cytosol] + H+ [compartment p] => Formaldehyde [compartment p] + H+ [cytosol]

3. Indole transport out via proton antiport  periplasmexternal
   H+ [compartment p] + Indole [compartment p] => H+ [cytosol] + Indole [extracellular space]

4. M xylene  transport out via proton antiport  cytosolexternal
   H+ [compartment p] + M-Xylene [cytosol] => H+ [cytosol] + M-Xylene [extracellular space]

5. M xylene transport out via proton antiport  periplasmexternal
   H+ [compartment p] + M-Xylene [compartment p] => H+ [cytosol] + M-Xylene [extracellular space]

6. O xylene transport out via proton antiport  periplasmexternal
   H+ [compartment p] + O methyltoluene [compartment p] => H+ [cytosol] + O methyltoluene [extracellular space]

7. Phenylethanol extrusiont via ABC system
   ATP [cytosol] + H2O [cytosol] + Phenylethyl alcohol [cytosol] => ADP [cytosol] + H+ [cytosol] + Phenylethyl alcohol [extracellular space] + Phosphate [cytosol]

8. P xylene transport out via proton antiport  periplasmexternal
   H+ [compartment p] + P-methyltoluene [compartment p] => H+ [cytosol] + P-methyltoluene [extracellular space]

9. Toluene  transport out via proton antiport  cytosolexternal
   H+ [compartment p] + Toluene [cytosol] => H+ [cytosol] + Toluene [extracellular space]

10. Toluene  transport out via proton antiport  cytosolperiplasm
   H+ [compartment p] + Toluene [cytosol] => H+ [cytosol] + Toluene [compartment p]

11. Toluene transport out via proton antiport  periplasmexternal
   H+ [compartment p] + Toluene [compartment p] => H+ [cytosol] + Toluene [extracellular space]

12. Ampicilin  transport out via proton antiport TtgABC system  cytoplasmexternal
   Ampicillin [cytosol] + H+ [compartment p] => Ampicillin [extracellular space] + H+ [cytosol]

13. Ampicilin  transport out via proton antiport TtgABC system  periplasmexternal
   Ampicillin [compartment p] + H+ [compartment p] => Ampicillin [extracellular space] + H+ [cytosol]

14. Chloramphenicol extrusion via ABC system
   ATP [cytosol] + Chloramphenicol [cytosol] + H2O [cytosol] => ADP [cytosol] + Chloramphenicol [extracellular space] + H+ [cytosol] + Phosphate [cytosol]

15. Formaldehyde extrusion pump
   Formaldehyde [cytosol] + H+ [compartment p] => Formaldehyde [extracellular space] + H+ [cytosol]

16. Indole 3 acetic acid export  periplasm
   H+ [compartment p] + Indole 3 acetate [cytosol] => H+ [cytosol] + Indole 3 acetate [compartment p]

17. Indole transport out via proton antiport  cytosolexternal
   H+ [compartment p] + Indole [cytosol] => H+ [cytosol] + Indole [extracellular space]

18. O xylene transport out via proton antiport  cytosolexternal
   H+ [compartment p] + O methyltoluene [cytosol] => H+ [cytosol] + O methyltoluene [extracellular space]

19. P xylene  transport out via proton antiport  cytosolexternal
   H+ [compartment p] + P-methyltoluene [cytosol] => H+ [cytosol] + P-methyltoluene [extracellular space]

20. Tetracycline transport via TtgABC  system
   H+ [compartment p] + Tetracycline [cytosol] => H+ [cytosol] + Tetracycline [extracellular space]

21. Tetracycline Efflux  MSF
   H+ [compartment p] + Tetracycline [cytosol] => H+ [cytosol] + Tetracycline [compartment p]

Subsystem: Transport, solvent extrusion